AGORA2 Clostridiaceae nov ERR2221330: Pentose phosphate pathway
Organism: Clostridiaceae nov ERR2221330
15 reactions and 19 genes.

reaction | equation | compartment | EC | gene rule | PMID
Deoxyribokinase | ATP + 2-deoxy-D-ribose → 2-deoxy-D-ribose 5-phosphate(2-) + ADP + H+ | cytosol | 2.7.1.15 | ERR2221330.contigs.RAST.CDS.3006 or ERR2221330.contigs.RAST.CDS.3987 or ERR2221330.contigs.RAST.CDS.557 | -
2-Deoxy-D-ribose-5-phosphate acetaldehyde-lyase | 2-deoxy-D-ribose 5-phosphate(2-) ⇌ Acetaldehyde + Glyceraldehyde 3-phosphate | cytosol | 4.1.2.4 | ERR2221330.contigs.RAST.CDS.3576 | -
2-dehydro-3-deoxy-D-gluconate-6-phosphate | 2-Dehydro-3-deoxy-D-gluconate 6-phosphate ⇌ Glyceraldehyde 3-phosphate + Pyruvate | cytosol | 4.1.2.14 | (ERR2221330.contigs.RAST.CDS.4336 or ERR2221330.contigs.RAST.CDS.2808) and (ERR2221330.contigs.RAST.CDS.4336 or ERR2221330.contigs.RAST.CDS.2808) | -
Transaldolase | Glyceraldehyde 3-phosphate + Sedoheptulose 7-phosphate ⇌ D-Erythrose 4-phosphate + D-Fructose 6-phosphate | cytosol | 2.2.1.2 | ERR2221330.contigs.RAST.CDS.3629 | -
Sedoheptulose 1,7-bisphosphate D-glyceraldehyde-3-phosphate-lyase | Sedoheptulose 1,7-bisphosphate ⇌ Dihydroxyacetone phosphate + D-Erythrose 4-phosphate | cytosol | 4.1.2.13 | ERR2221330.contigs.RAST.CDS.627 | -
Transketolase | D-Erythrose 4-phosphate + D-xylulose 5-phosphate(2-) ⇌ D-Fructose 6-phosphate + Glyceraldehyde 3-phosphate | cytosol | 2.2.1.1 | (ERR2221330.contigs.RAST.CDS.2638 or ERR2221330.contigs.RAST.CDS.2277) or (ERR2221330.contigs.RAST.CDS.2637 or ERR2221330.contigs.RAST.CDS.2276) | -
Transketolase | alpha-D-Ribose 5-phosphate + D-xylulose 5-phosphate(2-) ⇌ Glyceraldehyde 3-phosphate + Sedoheptulose 7-phosphate | cytosol | 2.2.1.1 | (ERR2221330.contigs.RAST.CDS.2277 or ERR2221330.contigs.RAST.CDS.2638) or (ERR2221330.contigs.RAST.CDS.2276 or ERR2221330.contigs.RAST.CDS.2637) | -
ATPSedoheptulose 7-phosphate 1-phosphotransferase | ATP + Sedoheptulose 7-phosphate → ADP + H+ + Sedoheptulose 1,7-bisphosphate | cytosol | 2.7.1.11 | ERR2221330.contigs.RAST.CDS.2304 or ERR2221330.contigs.RAST.CDS.3542 | -
2-Deoxy-D-Ribose 1-Phosphate 1, 5-Phosphomutase Ec:5.4.2.7 | 2-Deoxy-D-ribose 1-phosphate ⇌ 2-deoxy-D-ribose 5-phosphate(2-) | cytosol | 5.4.2.7 | ERR2221330.contigs.RAST.CDS.1557 | -
gluconokinase | ATP + D-gluconate → 6-Phospho-D-gluconate + ADP + H+ | cytosol | 2.7.1.12 | ERR2221330.contigs.RAST.CDS.1305 | -
Phosphopentomutase | alpha-D-Ribose 1-phosphate ⇌ alpha-D-Ribose 5-phosphate | cytosol | 5.4.2.-, 5.4.2.2, 5.4.2.7 | ERR2221330.contigs.RAST.CDS.1557 | -
Phosphoribosylpyrophosphate Synthetase | ATP + alpha-D-Ribose 5-phosphate ⇌ AMP + H+ + 5-Phospho-alpha-D-ribose 1-diphosphate | cytosol | 2.7.6.1 | ERR2221330.contigs.RAST.CDS.205 | -
Ribose-5-Phosphate Isomerase | alpha-D-Ribose 5-phosphate ⇌ D-ribulose 5-phosphate(2-) | cytosol | 5.3.1.6 | ERR2221330.contigs.RAST.CDS.659 | -
Ribulose 5-Phosphate 3-Epimerase | D-ribulose 5-phosphate(2-) ⇌ D-xylulose 5-phosphate(2-) | cytosol | 5.1.3.1 | ERR2221330.contigs.RAST.CDS.1148 | -
Ribokinase | ATP + D-ribose → ADP + H+ + alpha-D-Ribose 5-phosphate | cytosol | 2.7.1.15 | ERR2221330.contigs.RAST.CDS.557 or ERR2221330.contigs.RAST.CDS.3987 or ERR2221330.contigs.RAST.CDS.3006 | -

Genes: ERR2221330.contigs.RAST.CDS.3006, ERR2221330.contigs.RAST.CDS.3987, ERR2221330.contigs.RAST.CDS.557, ERR2221330.contigs.RAST.CDS.3576, ERR2221330.contigs.RAST.CDS.4336, ERR2221330.contigs.RAST.CDS.2808, ERR2221330.contigs.RAST.CDS.627, ERR2221330.contigs.RAST.CDS.1305, ERR2221330.contigs.RAST.CDS.2304, ERR2221330.contigs.RAST.CDS.3542, ERR2221330.contigs.RAST.CDS.1557, ERR2221330.contigs.RAST.CDS.205, ERR2221330.contigs.RAST.CDS.1148, ERR2221330.contigs.RAST.CDS.659, ERR2221330.contigs.RAST.CDS.3629, ERR2221330.contigs.RAST.CDS.2277, ERR2221330.contigs.RAST.CDS.2638, ERR2221330.contigs.RAST.CDS.2276, ERR2221330.contigs.RAST.CDS.2637